One subsystem of L_lactis_310 (DriesClose/Validation-PaRMMoSaHN), a genome-scale metabolic model of an organism or community that the file does not name: 5 reactions and 5 genes.

1. L-serine ammonia-lyase, EC 4.3.1.19, 4.2.1.16
   L-Serine => Pyruvate + NH3  (cytosol)
   Genes: MAHDIM_04865 and MAHDIM_04870

2. L-threonine ammonia-lyase (2-oxobutanoate-forming), EC 4.3.1.19, 4.2.1.16
   L-Threonine => NH3 + 2-Oxobutyrate  (cytosol)
   Genes: MAHDIM_06910

3. 3-methyl-2-oxobutanoate:NAD+ oxidoreductase (CoA-mehtylpropanoylating), EC 1.2.1.25
   NAD + CoA + 3-Methyl-2-oxobutanoate => CO2 + NADH + Isobutyryl-CoA  (cytosol)
   Genes: MAHDIM_00660 and MAHDIM_00665

4. 4-methyl-2-oxopentanoate:NAD+ oxidoreductase (CoA-mehtylpropanoylating), EC 1.2.1.25
   NAD + CoA + 4MOP => CO2 + NADH + Isovaleryl-CoA  (cytosol)
   Genes: MAHDIM_00660 and MAHDIM_00665

5. (S)-3-methyl-2-oxopentanoate:NAD+ 2-oxidoreductase (CoA-methylbutanoylating), EC 1.2.1.25
   NAD + CoA + 3MOP => CO2 + NADH + 2-Methylbutyryl-CoA  (cytosol)
   Genes: MAHDIM_00660 and MAHDIM_00665

Genes: MAHDIM_04865, MAHDIM_04870, MAHDIM_06910, MAHDIM_00660, MAHDIM_00665

Subsystem: L-threonine degradation V